One subsystem of AGORA2 Enterobacter nov ERR2221249, a genome-scale metabolic model of Enterobacter nov ERR2221249, version 2.01: 35 reactions and 56 genes.

reaction | equation | compartment | EC | gene rule | PMID
6-phospho-beta-glucosidase | H2O + Salicin 6-phosphate => 2-(Hydroxymethyl)phenol + D-Glucose 6-phosphate | cytosol | 3.2.1.86 | ERR2221249.contigs.RAST.CDS.4177 or ERR2221249.contigs.RAST.CDS.6053 or ERR2221249.contigs.RAST.CDS.2875 or ERR2221249.contigs.RAST.CDS.5290 or ERR2221249.contigs.RAST.CDS.1693 or ERR2221249.contigs.RAST.CDS.3126 or ERR2221249.contigs.RAST.CDS.5012 | -
alpha-D-Glucose 6-phosphate ketol-isomerase | D-Glucose 6-phosphate <=> beta-D-glucose 6-phosphate | cytosol | 5.3.1.9 | ERR2221249.contigs.RAST.CDS.1176 | -
beta-D-Glucose 6-phosphate ketol-isomerase | beta-D-glucose 6-phosphate <=> D-Fructose 6-phosphate | cytosol | 5.3.1.9 | ERR2221249.contigs.RAST.CDS.1176 | -
Phosphofructokinase | ATP + D-Fructose 6-phosphate => ADP + D-Fructose 1,6-bisphosphate + H+ | cytosol | 2.7.1.11 | ERR2221249.contigs.RAST.CDS.5883 or (ERR2221249.contigs.RAST.CDS.1447 or ERR2221249.contigs.RAST.CDS.1407) | -
Fructose-Bisphosphate Aldolase | D-Fructose 1,6-bisphosphate <=> Dihydroxyacetone phosphate + Glyceraldehyde 3-phosphate | cytosol | 4.1.2.13 | ERR2221249.contigs.RAST.CDS.1718 or ERR2221249.contigs.RAST.CDS.4955 | -
Triose-Phosphate Isomerase | Dihydroxyacetone phosphate <=> Glyceraldehyde 3-phosphate | cytosol | 5.3.1.1 | ERR2221249.contigs.RAST.CDS.3155 or ERR2221249.contigs.RAST.CDS.4661 | -
Glyceraldehyde-3-Phosphate Dehydrogenase | Glyceraldehyde 3-phosphate + NAD+ + phosphate <=> 3-Phospho-D-glyceroyl phosphate + H+ + NADH | cytosol | 1.2.1.12, 1.2.1.59 | ERR2221249.contigs.RAST.CDS.2826 or ERR2221249.contigs.RAST.CDS.3412 or ERR2221249.contigs.RAST.CDS.1956 | -
Acylphosphatase | 3-Phospho-D-glyceroyl phosphate + H2O => 3-Phospho-D-glycerate + H+ + phosphate | cytosol | 3.6.1.7 | ERR2221249.contigs.RAST.CDS.3683 | -
Phosphoglycerate Kinase | 3-Phospho-D-glycerate + ATP <=> 3-Phospho-D-glyceroyl phosphate + ADP | cytosol | 2.7.2.3 | ERR2221249.contigs.RAST.CDS.1719 | -
Phosphoglycerate Mutase | D-Glycerate 2-phosphate <=> 3-Phospho-D-glycerate | cytosol | 5.4.2.1, 5.4.2.11, 5.4.2.12 | (ERR2221249.contigs.RAST.CDS.4864 or ERR2221249.contigs.RAST.CDS.1969 or ERR2221249.contigs.RAST.CDS.4091 or ERR2221249.contigs.RAST.CDS.3210) or ERR2221249.contigs.RAST.CDS.4615 | -
Fructose-Bisphosphatase | D-Fructose 1,6-bisphosphate + H2O => D-Fructose 6-phosphate + phosphate | cytosol | 3.1.3.11 | ERR2221249.contigs.RAST.CDS.4657 or ERR2221249.contigs.RAST.CDS.3096 | -
Glucose-6-Phosphate Isomerase | D-Glucose 6-phosphate <=> D-Fructose 6-phosphate | cytosol | 5.3.1.9 | ERR2221249.contigs.RAST.CDS.1176 | -
Phosphoglucomutase | D-Glucose 1-phosphate <=> D-Glucose 6-phosphate | cytosol | 5.4.2.2, 5.4.2.5, 5.4.2.8 | ERR2221249.contigs.RAST.CDS.4024 | -
Salicin 6 phosphate glucohydrolase | H2O + Salicin 6-phosphate => 2-(Hydroxymethyl)phenol + beta-D-glucose 6-phosphate | cytosol | 3.2.1.86 | ERR2221249.contigs.RAST.CDS.2367 or (ERR2221249.contigs.RAST.CDS.2875 or ERR2221249.contigs.RAST.CDS.5012 or ERR2221249.contigs.RAST.CDS.3126 or ERR2221249.contigs.RAST.CDS.5290 or ERR2221249.contigs.RAST.CDS.1693 or ERR2221249.contigs.RAST.CDS.4177 or ERR2221249.contigs.RAST.CDS.6053) | -
Arbutin 6-phosphate glucohydrolase | Arbutin 6-phosphate + H2O => D-Glucose 6-phosphate + Hydroquinone | cytosol | 3.2.1.86 | ERR2221249.contigs.RAST.CDS.6053 or ERR2221249.contigs.RAST.CDS.4177 or ERR2221249.contigs.RAST.CDS.3126 or ERR2221249.contigs.RAST.CDS.5012 or ERR2221249.contigs.RAST.CDS.1693 or ERR2221249.contigs.RAST.CDS.5290 or ERR2221249.contigs.RAST.CDS.2875 | -
Arbutin 6-phosphate glucohydrolase | Arbutin 6-phosphate + H2O => beta-D-glucose 6-phosphate + Hydroquinone | cytosol | 3.2.1.86 | ERR2221249.contigs.RAST.CDS.2367 or (ERR2221249.contigs.RAST.CDS.6053 or ERR2221249.contigs.RAST.CDS.4177 or ERR2221249.contigs.RAST.CDS.1693 or ERR2221249.contigs.RAST.CDS.5290 or ERR2221249.contigs.RAST.CDS.5012 or ERR2221249.contigs.RAST.CDS.3126 or ERR2221249.contigs.RAST.CDS.2875) | -
alcohol dehydrogenase (ethanol) | Ethanol + NAD+ <=> Acetaldehyde + H+ + NADH | cytosol | 1.1.1.1, 1.1.1.71 | ERR2221249.contigs.RAST.CDS.3100 or ERR2221249.contigs.RAST.CDS.2702 or ERR2221249.contigs.RAST.CDS.5867 or ERR2221249.contigs.RAST.CDS.4510 or ERR2221249.contigs.RAST.CDS.782 or ERR2221249.contigs.RAST.CDS.955 or ERR2221249.contigs.RAST.CDS.3162 | -
Aldehyde Dehydrogenase (Acetaldehyde, NAD) | Acetaldehyde + H2O + NAD+ => Acetate + 2 H+ + NADH | cytosol | 1.2.1.3, 1.2.1.5 | ERR2221249.contigs.RAST.CDS.2307 | -
Acetyl Coenzyme A Synthetase | Acetate + ATP + CoA => Acetyl-CoA + AMP + Diphosphate | cytosol | 6.2.1.1 | ERR2221249.contigs.RAST.CDS.1115 | -
pyruvate dehydrogenase (dihydrolipoamide) reversible | S-Acetyldihydrolipoamide + CoA <=> Acetyl-CoA + dihydrolipoamide | cytosol | 2.3.1.12 | ERR2221249.contigs.RAST.CDS.2189 or ERR2221249.contigs.RAST.CDS.2626 | -
pyruvate dehydrogenase (dihydrolipoamide dehydrogenase) | dihydrolipoamide + NAD+ => H+ + lipoamide + NADH | cytosol | 1.8.1.4 | ERR2221249.contigs.RAST.CDS.2187 or (ERR2221249.contigs.RAST.CDS.2627 or ERR2221249.contigs.RAST.CDS.2187) | -
Thiamin diphosphate carboxylase | Acetaldehyde + Thiamine diphosphate <=> Hydroxy ethyl Thiamin diphosphate | cytosol | - | ERR2221249.contigs.RAST.CDS.5210 | -
aldehyde dehydrogenase D glyceraldehyde NAD | D-Glyceraldehyde + H2O + NAD+ => D-glycerate + 2 H+ + NADH | cytosol | - | ERR2221249.contigs.RAST.CDS.2307 | -
6-phospho-beta-glucosidase | 6-Phospho-beta-D-glucosyl-(1,4)-D-glucose + H2O => D-Glucose 6-phosphate + D-glucose | cytosol | 3.2.1.86 | ERR2221249.contigs.RAST.CDS.4177 or ERR2221249.contigs.RAST.CDS.6053 or ERR2221249.contigs.RAST.CDS.2875 or ERR2221249.contigs.RAST.CDS.5290 or ERR2221249.contigs.RAST.CDS.1693 or ERR2221249.contigs.RAST.CDS.5012 or ERR2221249.contigs.RAST.CDS.3126 | -
aldose 1-epimerase (glucose), reversible | beta D-glucose <=> D-glucose | cytosol | 5.1.3.3 | ERR2221249.contigs.RAST.CDS.4092 | -
Hexokinase (D-Glucose:ATP) | ATP + D-glucose => ADP + D-Glucose 6-phosphate + H+ | cytosol | 2.7.1.1, 2.7.1.2 | ERR2221249.contigs.RAST.CDS.5208 or ERR2221249.contigs.RAST.CDS.1413 | -
Enolase | D-Glycerate 2-phosphate <=> H2O + Phosphoenolpyruvate | cytosol | 4.2.1.11 | ERR2221249.contigs.RAST.CDS.2478 | -
Pyruvate Kinase | ADP + H+ + Phosphoenolpyruvate => ATP + Pyruvate | cytosol | 2.7.1.40 | ERR2221249.contigs.RAST.CDS.3807 or ERR2221249.contigs.RAST.CDS.5924 | -
L-Lactate Dehydrogenase | L-lactate + NAD+ <=> H+ + NADH + Pyruvate | cytosol | 1.1.1.27 | ERR2221249.contigs.RAST.CDS.1225 or ERR2221249.contigs.RAST.CDS.4608 or ERR2221249.contigs.RAST.CDS.786 | -
phosphoenolpyruvate synthase | ATP + H2O + Pyruvate => AMP + 2 H+ + Phosphoenolpyruvate + phosphate | cytosol | 2.7.9.2 | ERR2221249.contigs.RAST.CDS.5903 | -
fructose-1-phosphate kinase | ATP + D-Fructose 1-phosphate => ADP + D-Fructose 1,6-bisphosphate + H+ | cytosol | 2.7.1.56 | unknown gene and ERR2221249.contigs.RAST.CDS.5046 | -
Glucose-1-phosphatase, irreversible | D-Glucose 1-phosphate + H2O => D-glucose + phosphate | cytosol | - | ERR2221249.contigs.RAST.CDS.3566 | -
glucose-1-phosphate adenylyltransferase | ATP + D-Glucose 1-phosphate + H+ => ADP alpha-D-glucoside(2-) + Diphosphate | cytosol | 2.7.7.27 | unknown gene and ERR2221249.contigs.RAST.CDS.4405 | -
ATPD-glucose 6-phosphotransferase | ATP + beta D-glucose => ADP + beta-D-glucose 6-phosphate + H+ | cytosol | 2.7.1.1 | ERR2221249.contigs.RAST.CDS.1413 or ERR2221249.contigs.RAST.CDS.5208 | -
Phosphofructokinase | ATP + D-Tagatose 6-phosphate => ADP + H+ + D-Tagatose 1,6-biphosphate | cytosol | 2.7.1.11 | (ERR2221249.contigs.RAST.CDS.5046 and unknown gene) or (ERR2221249.contigs.RAST.CDS.1447 or ERR2221249.contigs.RAST.CDS.1407) | -

Subsystem: Glycolysis/gluconeogenesis